# Biosynthesis of secondary metabolites - Domibacillus sp. DTU_2020_1001157_1_SI_ALB_TIR_016 (part 1 of 3)
KEGG pathway dom01110
Organism: Domibacillus sp. DTU_2020_1001157_1_SI_ALB_TIR_016 (Prokaryotes > Bacteria > Bacilli > Domibacillus)
Derived from the reference map by orthology, which does not show that the pathway is active here.
Class: Pathway map

Valine/isoleucine biosynthesis, pyruvate => valine / 2-oxobutanoate => isoleucine (module M00019, complete in this genome):
(1) Pyruvate <=> (S)-2-Acetolactate. (S)-2-Acetolactate + CO2 <=> 2 Pyruvate (R00226, EC 2.2.1.6). Catalysed by acetolactate synthase I/II/III large subunit: RRU94_05550, ilvB (RRU94_21645); acetolactate synthase I/III small subunit: ilvN (RRU94_21640).
(2) (S)-2-Acetolactate <=> 3-Hydroxy-3-methyl-2-oxobutanoic acid (R05071, EC 1.1.1.86). Catalysed by ketol-acid reductoisomerase: ilvC (RRU94_21635).
(3) 3-Hydroxy-3-methyl-2-oxobutanoic acid <=> (R)-2,3-Dihydroxy-3-methylbutanoate. (R)-2,3-Dihydroxy-3-methylbutanoate + NADP+ <=> 3-Hydroxy-3-methyl-2-oxobutanoic acid + NADPH + H+ (R04440, EC 1.1.1.86). Catalysed by ketol-acid reductoisomerase: ilvC.
Alternative to steps 2-3: (S)-2-Acetolactate => (R)-2,3-Dihydroxy-3-methylbutanoate. (R)-2,3-Dihydroxy-3-methylbutanoate + NADP+ <=> (S)-2-Acetolactate + NADPH + H+ (R04439, EC 1.1.1.86). Catalysed by ketol-acid reductoisomerase: ilvC.
(4) (R)-2,3-Dihydroxy-3-methylbutanoate <=> 3-Methyl-2-oxobutanoic acid. (R)-2,3-Dihydroxy-3-methylbutanoate <=> 3-Methyl-2-oxobutanoic acid + H2O (R04441, EC 4.2.1.9). Catalysed by dihydroxy-acid dehydratase: RRU94_04295, ilvD (RRU94_21650).
(5) 3-Methyl-2-oxobutanoic acid <=> L-Valine. L-Valine + 2-Oxoglutarate <=> 3-Methyl-2-oxobutanoic acid + L-Glutamate (R01214, EC 2.6.1.42). Catalysed by branched-chain amino acid aminotransferase: RRU94_17345.
(6) New starting compound: 2-Oxobutanoate <=> (S)-2-Aceto-2-hydroxybutanoate. Pyruvate + 2-Oxobutanoate <=> (S)-2-Aceto-2-hydroxybutanoate + CO2 (R08648, EC 2.2.1.6). Catalysed by acetolactate synthase I/II/III large subunit: RRU94_05550, ilvB; acetolactate synthase I/III small subunit: ilvN.
(7) (S)-2-Aceto-2-hydroxybutanoate <=> (R)-3-Hydroxy-3-methyl-2-oxopentanoate (R05069, EC 1.1.1.86). Catalysed by ketol-acid reductoisomerase: ilvC.
(8) (R)-3-Hydroxy-3-methyl-2-oxopentanoate <=> (R)-2,3-Dihydroxy-3-methylpentanoate. (R)-2,3-Dihydroxy-3-methylpentanoate + NADP+ <=> (R)-3-Hydroxy-3-methyl-2-oxopentanoate + NADPH + H+ (R05068, EC 1.1.1.86). Catalysed by ketol-acid reductoisomerase: ilvC.
(9) (R)-2,3-Dihydroxy-3-methylpentanoate <=> (S)-3-Methyl-2-oxopentanoic acid. (R)-2,3-Dihydroxy-3-methylpentanoate <=> (S)-3-Methyl-2-oxopentanoic acid + H2O (R05070, EC 4.2.1.9). Catalysed by dihydroxy-acid dehydratase: RRU94_04295, ilvD.
(10) (S)-3-Methyl-2-oxopentanoic acid <=> L-Isoleucine. L-Isoleucine + 2-Oxoglutarate <=> (S)-3-Methyl-2-oxopentanoic acid + L-Glutamate (R02199, EC 2.6.1.42). Catalysed by branched-chain amino acid aminotransferase: RRU94_17345.

Histidine biosynthesis, PRPP => histidine (module M00026, complete in this genome):
(1) 5-Phospho-alpha-D-ribose 1-diphosphate <=> 1-(5-Phospho-D-ribosyl)-ATP. 1-(5-Phospho-D-ribosyl)-ATP + Diphosphate <=> ATP + 5-Phospho-alpha-D-ribose 1-diphosphate (R01071, EC 2.4.2.17). Catalysed by ATP phosphoribosyltransferase: hisG (RRU94_11175).
(2) 1-(5-Phospho-D-ribosyl)-ATP <=> Phosphoribosyl-AMP. 1-(5-Phospho-D-ribosyl)-ATP + H2O <=> Phosphoribosyl-AMP + Diphosphate (R04035, EC 3.6.1.31). Catalysed by phosphoribosyl-AMP cyclohydrolase / phosphoribosyl-ATP pyrophosphohydrolase: hisIE (RRU94_11205).
(3) Phosphoribosyl-AMP <=> 5-(5-Phospho-D-ribosylaminoformimino)-1-(5-phosphoribosyl)-imidazole-4-carboxamide. Phosphoribosyl-AMP + H2O <=> 5-(5-Phospho-D-ribosylaminoformimino)-1-(5-phosphoribosyl)-imidazole-4-carboxamide (R04037, EC 3.5.4.19). Catalysed by phosphoribosyl-AMP cyclohydrolase / phosphoribosyl-ATP pyrophosphohydrolase: hisIE.
(4) 5-(5-Phospho-D-ribosylaminoformimino)-1-(5-phosphoribosyl)-imidazole-4-carboxamide <=> N-(5'-Phospho-D-1'-ribulosylformimino)-5-amino-1-(5''-phospho-D-ribosyl)-4-imidazolecarboxamide (R04640, EC 5.3.1.16). Catalysed by phosphoribosylformimino-5-aminoimidazole carboxamide ribotide isomerase: hisA (RRU94_11195).
(5) N-(5'-Phospho-D-1'-ribulosylformimino)-5-amino-1-(5''-phospho-D-ribosyl)-4-imidazolecarboxamide <=> D-erythro-1-(Imidazol-4-yl)glycerol 3-phosphate. N-(5'-Phospho-D-1'-ribulosylformimino)-5-amino-1-(5''-phospho-D-ribosyl)-4-imidazolecarboxamide + L-Glutamine <=> D-erythro-1-(Imidazol-4-yl)glycerol 3-phosphate + 1-(5'-Phosphoribosyl)-5-amino-4-imidazolecarboxamide + L-Glutamate (R04558, EC 4.3.2.10). Catalysed by imidazole glycerol-phosphate synthase subunit HisF: hisF (RRU94_11200); imidazole glycerol-phosphate synthase subunit HisH: hisH (RRU94_11190).
(6) D-erythro-1-(Imidazol-4-yl)glycerol 3-phosphate <=> 3-(Imidazol-4-yl)-2-oxopropyl phosphate. D-erythro-1-(Imidazol-4-yl)glycerol 3-phosphate <=> 3-(Imidazol-4-yl)-2-oxopropyl phosphate + H2O (R03457, EC 4.2.1.19). Catalysed by imidazoleglycerol-phosphate dehydratase: hisB (RRU94_11185).
(7) 3-(Imidazol-4-yl)-2-oxopropyl phosphate <=> L-Histidinol phosphate. L-Histidinol phosphate + 2-Oxoglutarate <=> 3-(Imidazol-4-yl)-2-oxopropyl phosphate + L-Glutamate (R03243, EC 2.6.1.9). Catalysed by histidinol-phosphate aminotransferase: hisC (RRU94_15145).
(8) L-Histidinol phosphate <=> L-Histidinol. L-Histidinol phosphate + H2O <=> L-Histidinol + Orthophosphate (R03013, EC 3.1.3.15). Catalysed by histidinol-phosphatase (PHP family): hisJ (RRU94_13215).
(9) L-Histidinol <=> L-Histidinal. L-Histidinol + NAD+ <=> L-Histidinal + NADH + H+ (R03012, EC 1.1.1.23). Catalysed by histidinol dehydrogenase: hisD (RRU94_11180).
(10) L-Histidinal <=> L-Histidine. L-Histidinal + H2O + NAD+ <=> L-Histidine + NADH + H+ (R01163, EC 1.1.1.23). Catalysed by histidinol dehydrogenase: hisD.

Riboflavin biosynthesis, plants and bacteria, GTP => riboflavin/FMN/FAD (module M00125, complete in this genome):
(1) GTP <=> 2,5-Diamino-6-(5-phospho-D-ribosylamino)pyrimidin-4(3H)-one. GTP + 4 H2O <=> Formate + 2,5-Diamino-6-(5-phospho-D-ribosylamino)pyrimidin-4(3H)-one + 2 Orthophosphate (R00425, EC 3.5.4.25). Catalysed by GTP cyclohydrolase II: RRU94_03230; 3,4-dihydroxy 2-butanone 4-phosphate synthase / GTP cyclohydrolase II: RRU94_16285.
(2) 2,5-Diamino-6-(5-phospho-D-ribosylamino)pyrimidin-4(3H)-one <=> 5-Amino-6-(5'-phosphoribosylamino)uracil. 2,5-Diamino-6-(5-phospho-D-ribosylamino)pyrimidin-4(3H)-one + H2O <=> 5-Amino-6-(5'-phosphoribosylamino)uracil + Ammonia (R03459, EC 3.5.4.26). Catalysed by diaminohydroxyphosphoribosylaminopyrimidine deaminase / 5-amino-6-(5-phosphoribosylamino)uracil reductase: ribD (RRU94_16275).
(3) 5-Amino-6-(5'-phosphoribosylamino)uracil <=> 5-Amino-6-(5'-phospho-D-ribitylamino)uracil. 5-Amino-6-(5'-phospho-D-ribitylamino)uracil + NADP+ <=> 5-Amino-6-(5'-phosphoribosylamino)uracil + NADPH + H+ (R03458, EC 1.1.1.193). Catalysed by diaminohydroxyphosphoribosylaminopyrimidine deaminase / 5-amino-6-(5-phosphoribosylamino)uracil reductase: ribD.
(4) 5-Amino-6-(5'-phospho-D-ribitylamino)uracil <=> 5-Amino-6-(1-D-ribitylamino)uracil. 5-Amino-6-(5'-phospho-D-ribitylamino)uracil + H2O <=> 5-Amino-6-(1-D-ribitylamino)uracil + Orthophosphate (R07280, EC 3.1.3.104). Catalysed by 5-amino-6-(5-phospho-D-ribitylamino)uracil phosphatase: RRU94_21420.
(5) New starting compound: D-Ribulose 5-phosphate <=> L-3,4-Dihydroxybutan-2-one 4-phosphate. D-Ribulose 5-phosphate <=> L-3,4-Dihydroxybutan-2-one 4-phosphate + Formate (R07281, EC 4.1.99.12). Catalysed by 3,4-dihydroxy 2-butanone 4-phosphate synthase / GTP cyclohydrolase II: RRU94_16285.
(6) 5-Amino-6-(1-D-ribitylamino)uracil + L-3,4-Dihydroxybutan-2-one 4-phosphate <=> 6,7-Dimethyl-8-(D-ribityl)lumazine. 5-Amino-6-(1-D-ribitylamino)uracil + L-3,4-Dihydroxybutan-2-one 4-phosphate <=> 6,7-Dimethyl-8-(D-ribityl)lumazine + 2 H2O + Orthophosphate (R04457, EC 2.5.1.78). Catalysed by 6,7-dimethyl-8-ribityllumazine synthase: ribE (RRU94_16290).
(7) 6,7-Dimethyl-8-(D-ribityl)lumazine <=> Riboflavin. 2 6,7-Dimethyl-8-(D-ribityl)lumazine <=> Riboflavin + 5-Amino-6-(1-D-ribitylamino)uracil (R00066, EC 2.5.1.9). Catalysed by riboflavin synthase: ribE (RRU94_16280).
(8) Riboflavin <=> FMN. ATP + Riboflavin <=> ADP + FMN (R00549, EC 2.7.1.26). Catalysed by riboflavin kinase: RRU94_07850; riboflavin kinase / FMN adenylyltransferase: RRU94_05980, ribF (RRU94_19395).
(9) FMN <=> FAD. ATP + FMN <=> Diphosphate + FAD (R00161, EC 2.7.7.2). Catalysed by riboflavin kinase / FMN adenylyltransferase: RRU94_05980, ribF.

Menaquinone biosynthesis, chorismate (+ polyprenyl-PP) => menaquinol (module M00116, complete in this genome):
(1) Chorismate <=> Isochorismate (R01717, EC 5.4.4.2). Catalysed by menaquinone-specific isochorismate synthase: RRU94_12925.
(2) Isochorismate <=> 2-Succinyl-5-enolpyruvyl-6-hydroxy-3-cyclohexene-1-carboxylate. Isochorismate + 2-Oxoglutarate <=> 2-Succinyl-5-enolpyruvyl-6-hydroxy-3-cyclohexene-1-carboxylate + CO2 (R08165, EC 2.2.1.9). Catalysed by 2-succinyl-5-enolpyruvyl-6-hydroxy-3-cyclohexene-1-carboxylate synthase: menD (RRU94_12930).
(3) 2-Succinyl-5-enolpyruvyl-6-hydroxy-3-cyclohexene-1-carboxylate <=> (1R,6R)-6-Hydroxy-2-succinylcyclohexa-2,4-diene-1-carboxylate. 2-Succinyl-5-enolpyruvyl-6-hydroxy-3-cyclohexene-1-carboxylate <=> (1R,6R)-6-Hydroxy-2-succinylcyclohexa-2,4-diene-1-carboxylate + Pyruvate (R08166, EC 4.2.99.20). Catalysed by 2-succinyl-6-hydroxy-2,4-cyclohexadiene-1-carboxylate synthase: menH (RRU94_12935).
(4) (1R,6R)-6-Hydroxy-2-succinylcyclohexa-2,4-diene-1-carboxylate <=> 2-Succinylbenzoate. 2-Succinylbenzoate + H2O <=> (1R,6R)-6-Hydroxy-2-succinylcyclohexa-2,4-diene-1-carboxylate (R04031, EC 4.2.1.113). Catalysed by o-succinylbenzoate synthase: menC (RRU94_12950).
(5) 2-Succinylbenzoate <=> 2-Succinylbenzoyl-CoA. ATP + 2-Succinylbenzoate + CoA <=> AMP + Diphosphate + 2-Succinylbenzoyl-CoA (R04030, EC 6.2.1.26). Catalysed by o-succinylbenzoate---CoA ligase: RRU94_12945.
(6) 2-Succinylbenzoyl-CoA <=> 1,4-Dihydroxy-2-naphthoyl-CoA. 2-Succinylbenzoyl-CoA <=> 1,4-Dihydroxy-2-naphthoyl-CoA + H2O (R07263, EC 4.1.3.36). Catalysed by naphthoate synthase: menB (RRU94_12940).
(7) 1,4-Dihydroxy-2-naphthoyl-CoA <=> 1,4-Dihydroxy-2-naphthoate. 1,4-Dihydroxy-2-naphthoyl-CoA + H2O <=> 1,4-Dihydroxy-2-naphthoate + CoA (R07262, EC 3.1.2.28). Catalysed by 1,4-dihydroxy-2-naphthoyl-CoA hydrolase: RRU94_12620.
(8) 1,4-Dihydroxy-2-naphthoate + all-trans-Polyprenyl diphosphate <=> Demethylmenaquinol. all-trans-Polyprenyl diphosphate + 1,4-Dihydroxy-2-naphthoate <=> Demethylmenaquinol + Diphosphate + CO2 (R10757, EC 2.5.1.74). Catalysed by 1,4-dihydroxy-2-naphthoate polyprenyltransferase: RRU94_12920.
(9) Demethylmenaquinol <=> Menaquinol. Demethylmenaquinol + S-Adenosyl-L-methionine <=> Menaquinol + S-Adenosyl-L-homocysteine (R09736, EC 2.1.1.163). Catalysed by demethylmenaquinone methyltransferase / 2-methoxy-6-polyprenyl-1,4-benzoquinol methylase: RRU94_15110.

C5 isoprenoid biosynthesis, non-mevalonate pathway (module M00096, complete in this genome):
(1) D-Glyceraldehyde 3-phosphate + Pyruvate <=> 1-Deoxy-D-xylulose 5-phosphate. Pyruvate + D-Glyceraldehyde 3-phosphate <=> 1-Deoxy-D-xylulose 5-phosphate + CO2 (R05636, EC 2.2.1.7). Catalysed by 1-deoxy-D-xylulose-5-phosphate synthase: dxs (RRU94_14695).
(2) 1-Deoxy-D-xylulose 5-phosphate <=> 2-C-Methyl-D-erythritol 4-phosphate. 2-C-Methyl-D-erythritol 4-phosphate + NADP+ <=> 1-Deoxy-D-xylulose 5-phosphate + NADPH + H+ (R05688, EC 1.1.1.267). Catalysed by 1-deoxy-D-xylulose-5-phosphate reductoisomerase: RRU94_19450.
(3) 2-C-Methyl-D-erythritol 4-phosphate <=> 4-(Cytidine 5'-diphospho)-2-C-methyl-D-erythritol. 2-C-Methyl-D-erythritol 4-phosphate + CTP <=> 4-(Cytidine 5'-diphospho)-2-C-methyl-D-erythritol + Diphosphate (R05633, EC 2.7.7.60). Catalysed by 2-C-methyl-D-erythritol 4-phosphate cytidylyltransferase: ispD (RRU94_25565).
(4) 4-(Cytidine 5'-diphospho)-2-C-methyl-D-erythritol <=> 2-Phospho-4-(cytidine 5'-diphospho)-2-C-methyl-D-erythritol. 4-(Cytidine 5'-diphospho)-2-C-methyl-D-erythritol + ATP <=> 2-Phospho-4-(cytidine 5'-diphospho)-2-C-methyl-D-erythritol + ADP (R05634, EC 2.7.1.148). Catalysed by 4-diphosphocytidyl-2-C-methyl-D-erythritol kinase: ispE (RRU94_08230).
(5) 2-Phospho-4-(cytidine 5'-diphospho)-2-C-methyl-D-erythritol <=> 2-C-Methyl-D-erythritol 2,4-cyclodiphosphate. 2-Phospho-4-(cytidine 5'-diphospho)-2-C-methyl-D-erythritol <=> 2-C-Methyl-D-erythritol 2,4-cyclodiphosphate + CMP (R05637, EC 4.6.1.12). Catalysed by 2-C-methyl-D-erythritol 2,4-cyclodiphosphate synthase: ispF (RRU94_25560).
(6) 2-C-Methyl-D-erythritol 2,4-cyclodiphosphate <=> 1-Hydroxy-2-methyl-2-butenyl 4-diphosphate. 2-C-Methyl-D-erythritol 2,4-cyclodiphosphate + 2 Reduced ferredoxin <=> 1-Hydroxy-2-methyl-2-butenyl 4-diphosphate + H2O + 2 Oxidized ferredoxin (R08689, EC 1.17.7.1). Catalysed by (E)-4-hydroxy-3-methylbut-2-enyl-diphosphate synthase: ispG (RRU94_14395). Alternatively: 1-Hydroxy-2-methyl-2-butenyl 4-diphosphate + H2O + Oxidized flavodoxin <=> 2-C-Methyl-D-erythritol 2,4-cyclodiphosphate + Reduced flavodoxin (R10859, EC 1.17.7.3). Catalysed by (E)-4-hydroxy-3-methylbut-2-enyl-diphosphate synthase: ispG.
(7) 1-Hydroxy-2-methyl-2-butenyl 4-diphosphate <=> Isopentenyl diphosphate. 1-Hydroxy-2-methyl-2-butenyl 4-diphosphate + 2 Reduced ferredoxin + 2 H+ <=> Isopentenyl diphosphate + 2 Oxidized ferredoxin + H2O (R05884, EC 1.17.7.4). Catalysed by 4-hydroxy-3-methylbut-2-en-1-yl diphosphate reductase: RRU94_14350.
(8) Isopentenyl diphosphate <=> Dimethylallyl diphosphate (R01123, EC 5.3.3.2). Catalysed by isopentenyl-diphosphate Delta-isomerase: fni (RRU94_15065).

Lysine biosynthesis, DAP aminotransferase pathway, aspartate => lysine (module M00527, complete in this genome):
(1) L-Aspartate <=> 4-Phospho-L-aspartate. ATP + L-Aspartate <=> ADP + 4-Phospho-L-aspartate (R00480, EC 2.7.2.4). Catalysed by aspartate kinase: RRU94_10585, dapG (RRU94_19360).
(2) 4-Phospho-L-aspartate <=> L-Aspartate 4-semialdehyde. L-Aspartate 4-semialdehyde + Orthophosphate + NADP+ <=> 4-Phospho-L-aspartate + NADPH + H+ (R02291, EC 1.2.1.11). Catalysed by aspartate-semialdehyde dehydrogenase: asd (RRU94_19365).
(3) L-Aspartate 4-semialdehyde <=> (2S,4S)-4-Hydroxy-2,3,4,5-tetrahydrodipicolinate. L-Aspartate 4-semialdehyde + Pyruvate <=> (2S,4S)-4-Hydroxy-2,3,4,5-tetrahydrodipicolinate + H2O (R10147, EC 4.3.3.7). Catalysed by 4-hydroxy-tetrahydrodipicolinate synthase: dapA (RRU94_19355).
(4) (2S,4S)-4-Hydroxy-2,3,4,5-tetrahydrodipicolinate <=> 2,3,4,5-Tetrahydrodipicolinate. 2,3,4,5-Tetrahydrodipicolinate + NAD+ + H2O <=> (2S,4S)-4-Hydroxy-2,3,4,5-tetrahydrodipicolinate + NADH + H+ (R04198, EC 1.17.1.8). Catalysed by 4-hydroxy-tetrahydrodipicolinate reductase: dapB (RRU94_15215). Alternatively: 2,3,4,5-Tetrahydrodipicolinate + NADP+ + H2O <=> (2S,4S)-4-Hydroxy-2,3,4,5-tetrahydrodipicolinate + NADPH + H+ (R04199, EC 1.17.1.8). Catalysed by 4-hydroxy-tetrahydrodipicolinate reductase: dapB.
(5) 2,3,4,5-Tetrahydrodipicolinate <=> LL-2,6-Diaminoheptanedioate. LL-2,6-Diaminoheptanedioate + 2-Oxoglutarate <=> 2,3,4,5-Tetrahydrodipicolinate + L-Glutamate + H2O (R07613, EC 2.6.1.83). Catalysed by LL-diaminopimelate aminotransferase: RRU94_16510.
(6) LL-2,6-Diaminoheptanedioate <=> meso-2,6-Diaminoheptanedioate (R02735, EC 5.1.1.7). Catalysed by diaminopimelate epimerase: dapF (RRU94_16300).
(7) meso-2,6-Diaminoheptanedioate <=> L-Lysine. meso-2,6-Diaminoheptanedioate <=> L-Lysine + CO2 (R00451, EC 4.1.1.20). Catalysed by diaminopimelate decarboxylase: lysA (RRU94_14915).

Siroheme biosynthesis, glutamyl-tRNA => siroheme (module M00846, complete in this genome):
(1) L-Glutamyl-tRNA(Glu) <=> (S)-4-Amino-5-oxopentanoate. L-Glutamyl-tRNA(Glu) + NADPH + H+ <=> (S)-4-Amino-5-oxopentanoate + tRNA(Glu) + NADP+ (R04109, EC 1.2.1.70). Catalysed by glutamyl-tRNA reductase: hemA (RRU94_13615).
(2) (S)-4-Amino-5-oxopentanoate <=> 5-Aminolevulinate. 5-Aminolevulinate <=> (S)-4-Amino-5-oxopentanoate (R02272, EC 5.4.3.8). Catalysed by glutamate-1-semialdehyde 2,1-aminomutase: hemL (RRU94_13640), RRU94_21900.
(3) 5-Aminolevulinate <=> Porphobilinogen. 2 5-Aminolevulinate <=> Porphobilinogen + 2 H2O (R00036, EC 4.2.1.24). Catalysed by porphobilinogen synthase: hemB (RRU94_13635).
(4) Porphobilinogen <=> Hydroxymethylbilane. 4 Porphobilinogen + H2O <=> Hydroxymethylbilane + 4 Ammonia (R00084, EC 2.5.1.61). Catalysed by hydroxymethylbilane synthase: hemC (RRU94_13625).
(5) Hydroxymethylbilane <=> Uroporphyrinogen III. Hydroxymethylbilane <=> Uroporphyrinogen III + H2O (R03165, EC 4.2.1.75). Catalysed by uroporphyrinogen-III synthase: RRU94_13630, RRU94_13875.
(6) Uroporphyrinogen III <=> Precorrin 2. 2 S-Adenosyl-L-methionine + Uroporphyrinogen III <=> 2 S-Adenosyl-L-homocysteine + Precorrin 2 (R03194, EC 2.1.1.107). Catalysed by uroporphyrin-III C-methyltransferase: cobA (RRU94_11355), cobA (RRU94_16600).
(7) Precorrin 2 <=> Sirohydrochlorin. Precorrin 2 + NAD+ <=> Sirohydrochlorin + NADH + H+ (R03947, EC 1.3.1.76). Catalysed by precorrin-2 dehydrogenase: RRU94_16610.
(8) Sirohydrochlorin <=> Siroheme. Siroheme + 2 H+ <=> Fe2+ + Sirohydrochlorin (R02864, EC 4.99.1.4). Catalysed by sirohydrochlorin ferrochelatase: RRU94_16605.

Shikimate pathway, phosphoenolpyruvate + erythrose-4P => chorismate (module M00022, complete in this genome):
(1) Phosphoenolpyruvate + D-Erythrose 4-phosphate <=> 2-Dehydro-3-deoxy-D-arabino-heptonate 7-phosphate. Phosphoenolpyruvate + D-Erythrose 4-phosphate + H2O <=> 2-Dehydro-3-deoxy-D-arabino-heptonate 7-phosphate + Orthophosphate (R01826, EC 2.5.1.54). Catalysed by 3-deoxy-7-phosphoheptulonate synthase / chorismate mutase: RRU94_13165.
(2) 2-Dehydro-3-deoxy-D-arabino-heptonate 7-phosphate <=> 3-Dehydroquinate. 2-Dehydro-3-deoxy-D-arabino-heptonate 7-phosphate <=> 3-Dehydroquinate + Orthophosphate (R03083, EC 4.2.3.4). Catalysed by 3-dehydroquinate synthase: aroB (RRU94_15135).
(3) 3-Dehydroquinate <=> 3-Dehydroshikimate. 3-Dehydroquinate <=> 3-Dehydroshikimate + H2O (R03084, EC 4.2.1.10). Catalysed by 3-dehydroquinate dehydratase II: aroQ (RRU94_14595).
(4) 3-Dehydroshikimate <=> Shikimate. Shikimate + NADP+ <=> 3-Dehydroshikimate + NADPH + H+ (R02413, EC 1.1.1.25). Catalysed by shikimate dehydrogenase: aroE (RRU94_14110).
(5) Shikimate <=> Shikimate 3-phosphate. ATP + Shikimate <=> ADP + Shikimate 3-phosphate (R02412, EC 2.7.1.71). Catalysed by shikimate kinase: RRU94_08945.
(6) Shikimate 3-phosphate <=> 5-O-(1-Carboxyvinyl)-3-phosphoshikimate. Phosphoenolpyruvate + Shikimate 3-phosphate <=> Orthophosphate + 5-O-(1-Carboxyvinyl)-3-phosphoshikimate (R03460, EC 2.5.1.19). Catalysed by 3-phosphoshikimate 1-carboxyvinyltransferase: aroA (RRU94_15155).
(7) 5-O-(1-Carboxyvinyl)-3-phosphoshikimate <=> Chorismate. 5-O-(1-Carboxyvinyl)-3-phosphoshikimate <=> Chorismate + Orthophosphate (R01714, EC 4.2.3.5). Catalysed by chorismate synthase: aroC (RRU94_15130).

Tryptophan biosynthesis, chorismate => tryptophan (module M00023, complete in this genome):
(1) Chorismate <=> Anthranilate. Chorismate + Ammonia <=> Anthranilate + Pyruvate + H2O (R00985, EC 4.1.3.27). Catalysed by anthranilate synthase component I: trpE (RRU94_16375); anthranilate synthase/phosphoribosyltransferase: RRU94_16380. Alternatively: Chorismate + L-Glutamine <=> Anthranilate + Pyruvate + L-Glutamate (R00986, EC 4.1.3.27). Catalysed by anthranilate synthase component I: trpE; anthranilate synthase/phosphoribosyltransferase: RRU94_16380.
(2) Anthranilate <=> N-(5-Phospho-D-ribosyl)anthranilate. N-(5-Phospho-D-ribosyl)anthranilate + Diphosphate <=> Anthranilate + 5-Phospho-alpha-D-ribose 1-diphosphate (R01073, EC 2.4.2.18). Catalysed by anthranilate synthase/phosphoribosyltransferase: RRU94_16380.
(3) N-(5-Phospho-D-ribosyl)anthranilate <=> 1-(2-Carboxyphenylamino)-1-deoxy-D-ribulose 5-phosphate (R03509, EC 5.3.1.24). Catalysed by phosphoribosylanthranilate isomerase: RRU94_16390.
(4) 1-(2-Carboxyphenylamino)-1-deoxy-D-ribulose 5-phosphate <=> Indoleglycerol phosphate. 1-(2-Carboxyphenylamino)-1-deoxy-D-ribulose 5-phosphate <=> Indoleglycerol phosphate + CO2 + H2O (R03508, EC 4.1.1.48). Catalysed by indole-3-glycerol phosphate synthase: trpC (RRU94_16385).
(5) Indoleglycerol phosphate <=> L-Tryptophan. L-Serine + Indoleglycerol phosphate <=> L-Tryptophan + D-Glyceraldehyde 3-phosphate + H2O (R02722, EC 4.2.1.20). Catalysed by tryptophan synthase alpha chain: trpA (RRU94_16400); tryptophan synthase beta chain: trpB (RRU94_04145), trpB (RRU94_16395).

Glyoxylate cycle (module M00012, complete in this genome):
(1) Acetyl-CoA + Oxaloacetate <=> Citrate. Citrate + CoA <=> Acetyl-CoA + H2O + Oxaloacetate (R00351, EC 2.3.3.1, 2.3.3.5). Catalysed by citrate synthase: citZ (RRU94_13345).
(2) Citrate <=> cis-Aconitate. Citrate <=> cis-Aconitate + H2O (R01325, EC 4.2.1.3). Catalysed by aconitate hydratase: acnA (RRU94_06385), acnA (RRU94_17530).
(3) cis-Aconitate <=> Isocitrate. Isocitrate <=> cis-Aconitate + H2O (R01900, EC 4.2.1.3). Catalysed by aconitate hydratase: acnA.
(4) Isocitrate <=> Glyoxylate. Isocitrate <=> Succinate + Glyoxylate (R00479, EC 4.1.3.1). Catalysed by isocitrate/methylisocitrate lyase: aceA (RRU94_22850).
(5) Acetyl-CoA + Glyoxylate <=> (S)-Malate. (S)-Malate + CoA <=> Acetyl-CoA + H2O + Glyoxylate (R00472, EC 2.3.3.9). Catalysed by malate synthase: RRU94_20750.
(6) (S)-Malate <=> Oxaloacetate. (S)-Malate + NAD+ <=> Oxaloacetate + NADH + H+ (R00342, EC 1.1.1.37). Catalysed by malate dehydrogenase: mdh (RRU94_13355).

Threonine biosynthesis, aspartate => homoserine => threonine (module M00018, complete in this genome):
(1) L-Aspartate <=> 4-Phospho-L-aspartate. Reaction R00480 (RRU94_10585, dapG), as in step 1 of module M00527.
(2) 4-Phospho-L-aspartate <=> L-Aspartate 4-semialdehyde. Reaction R02291 (asd), as in step 2 of module M00527.
(3) L-Aspartate 4-semialdehyde <=> L-Homoserine. L-Homoserine + NAD+ <=> L-Aspartate 4-semialdehyde + NADH + H+ (R01773, EC 1.1.1.3). Catalysed by homoserine dehydrogenase: RRU94_16350. Alternatively: L-Homoserine + NADP+ <=> L-Aspartate 4-semialdehyde + NADPH + H+ (R01775, EC 1.1.1.3). Catalysed by homoserine dehydrogenase: RRU94_16350.
(4) L-Homoserine <=> O-Phospho-L-homoserine. ATP + L-Homoserine <=> ADP + O-Phospho-L-homoserine (R01771, EC 2.7.1.39). Catalysed by homoserine kinase: thrB (RRU94_16360).
(5) O-Phospho-L-homoserine <=> L-Threonine. O-Phospho-L-homoserine + H2O <=> L-Threonine + Orthophosphate (R01466, EC 4.2.3.1). Catalysed by threonine synthase: thrC (RRU94_16355), RRU94_17835.

Pantothenate biosynthesis, valine/L-aspartate => pantothenate (module M00119, complete in this genome):
(1) L-Valine <=> 3-Methyl-2-oxobutanoic acid. Reaction R01214 (RRU94_17345), as in step 5 of module M00019.
(2) 3-Methyl-2-oxobutanoic acid <=> 2-Dehydropantoate. 5,10-Methylenetetrahydrofolate + 3-Methyl-2-oxobutanoic acid + H2O <=> Tetrahydrofolate + 2-Dehydropantoate (R01226, EC 2.1.2.11). Catalysed by 3-methyl-2-oxobutanoate hydroxymethyltransferase: panB (RRU94_15240).
(3) 2-Dehydropantoate <=> (R)-Pantoate. (R)-Pantoate + NADP+ <=> 2-Dehydropantoate + NADPH + H+ (R02472, EC 1.1.1.169). Catalysed by 2-dehydropantoate 2-reductase: RRU94_20085.
(4) New starting compound: L-Aspartate <=> beta-Alanine. L-Aspartate <=> beta-Alanine + CO2 (R00489, EC 4.1.1.11). Catalysed by aspartate 1-decarboxylase: panD (RRU94_15250).
(5) (R)-Pantoate + beta-Alanine <=> Pantothenate. ATP + (R)-Pantoate + beta-Alanine <=> AMP + Diphosphate + Pantothenate (R02473, EC 6.3.2.1). Catalysed by pantoate--beta-alanine ligase: panC (RRU94_15245).

Leucine biosynthesis, 2-oxoisovalerate => 2-oxoisocaproate (module M00432, complete in this genome):
(1) 3-Methyl-2-oxobutanoic acid + Acetyl-CoA <=> alpha-Isopropylmalate. alpha-Isopropylmalate + CoA <=> Acetyl-CoA + 3-Methyl-2-oxobutanoic acid + H2O (R01213, EC 2.3.3.13). Catalysed by 2-isopropylmalate synthase: RRU94_12030.
(2) alpha-Isopropylmalate <=> (2R,3S)-3-Isopropylmalate. alpha-Isopropylmalate <=> 2-Isopropylmaleate + H2O (R03968, EC 4.2.1.33). Catalysed by 3-isopropylmalate/(R)-2-methylmalate dehydratase large subunit: leuC (RRU94_01800), leuC (RRU94_21625); 3-isopropylmalate/(R)-2-methylmalate dehydratase small subunit: leuD (RRU94_01805), leuD (RRU94_21620). Then: (2R,3S)-3-Isopropylmalate <=> 2-Isopropylmaleate + H2O (R04001, EC 4.2.1.33). Catalysed by 3-isopropylmalate/(R)-2-methylmalate dehydratase large subunit: leuC; 3-isopropylmalate/(R)-2-methylmalate dehydratase small subunit: leuD.
(3) (2R,3S)-3-Isopropylmalate => 4-Methyl-2-oxopentanoate. (2R,3S)-3-Isopropylmalate + NAD+ <=> (2S)-2-Isopropyl-3-oxosuccinate + NADH + H+ (R04426, EC 1.1.1.85). Catalysed by 3-isopropylmalate dehydrogenase: RRU94_16790, RRU94_16850, leuB (RRU94_21630). Then: 4-Methyl-2-oxopentanoate + CO2 <=> (2S)-2-Isopropyl-3-oxosuccinate (R01652). Non-enzymatic.

C10-C20 isoprenoid biosynthesis, bacteria (module M00364, complete in this genome):
(1) Dimethylallyl diphosphate + Isopentenyl diphosphate <=> Geranyl diphosphate. Dimethylallyl diphosphate + Isopentenyl diphosphate <=> Diphosphate + Geranyl diphosphate (R01658, EC 2.5.1.1). Catalysed by geranylgeranyl diphosphate synthase, type II: RRU94_14690.
(2) Geranyl diphosphate + Isopentenyl diphosphate <=> trans,trans-Farnesyl diphosphate. Geranyl diphosphate + Isopentenyl diphosphate <=> Diphosphate + trans,trans-Farnesyl diphosphate (R02003, EC 2.5.1.10). Catalysed by geranylgeranyl diphosphate synthase, type II: RRU94_14690.
(3) trans,trans-Farnesyl diphosphate + Isopentenyl diphosphate <=> Geranylgeranyl diphosphate. trans,trans-Farnesyl diphosphate + Isopentenyl diphosphate <=> Diphosphate + Geranylgeranyl diphosphate (R02061, EC 2.5.1.29). Catalysed by geranylgeranyl diphosphate synthase, type II: RRU94_14690.

Cysteine biosynthesis, serine => cysteine (module M00021, complete in this genome):
(1) L-Serine <=> O-Acetyl-L-serine. L-Serine + Acetyl-CoA <=> O-Acetyl-L-serine + CoA (R00586, EC 2.3.1.30). Catalysed by serine O-acetyltransferase: cysE (RRU94_25550).
(2) O-Acetyl-L-serine + Hydrogen sulfide <=> L-Cysteine. O-Acetyl-L-serine + Hydrogen sulfide <=> L-Cysteine + Acetate (R00897, EC 2.5.1.47). Catalysed by cysteine synthase: cysK (RRU94_08090), cysK (RRU94_13090).

Heme biosynthesis, plants and bacteria, glutamate => heme (module M00121, partly present):
(1) L-Glutamate <=> L-Glutamyl-tRNA(Glu). Reaction R05578. No gene is listed for this step.
(2) L-Glutamyl-tRNA(Glu) <=> (S)-4-Amino-5-oxopentanoate. Reaction R04109 (hemA), as in step 1 of module M00846.
